One subsystem of GCA_001729785.1 (dienerlab/2026_strain_course), a genome-scale metabolic model of an organism or community that the file does not name: 3 reactions and 1 gene.

1. Acetate:CoA ligase (AMP-forming), EC 6.2.1.1
   ATP + CoA + Acetate => PPi + H+ + AMP + Acetyl-CoA  (cytosol)
   Genes: CP017183_1_319

2. ATP:acetate adenylyltransferase, EC 6.2.1.1
   ATP + Acetate => PPi + Acetyl adenylate  (cytosol)
   Genes: CP017183_1_319

3. acetyl adenylate:CoA acetyltransferase, EC 6.2.1.1
   CoA + Acetyl adenylate => H+ + AMP + Acetyl-CoA  (cytosol)
   Genes: CP017183_1_319

Subsystem: acetate conversion to acetyl-CoA